A KEGG organism pathway
Organism: Prosthecochloris sp. CIB 2401 (Prokaryotes > Bacteria > Chlorobiota > Prosthecochloris)
Derived from the reference map by orthology, which does not show that the pathway is active here.

## Reaction sequence 1
1) L-Aspartate => 4-Phospho-L-aspartate. ATP + L-Aspartate <=> ADP + 4-Phospho-L-aspartate (R00480, EC 2.7.2.4). Catalysed by aspartate kinase: lysC (Ptc2401_02193); bifunctional aspartokinase / homoserine dehydrogenase 1: thrA (Ptc2401_00243).
2) 4-Phospho-L-aspartate => L-Aspartate 4-semialdehyde. L-Aspartate 4-semialdehyde + Orthophosphate + NADP+ <=> 4-Phospho-L-aspartate + NADPH + H+ (R02291, EC 1.2.1.11). Catalysed by aspartate-semialdehyde dehydrogenase: asd (Ptc2401_02025).
3) L-Aspartate 4-semialdehyde <=> L-Homoserine. L-Homoserine + NAD+ <=> L-Aspartate 4-semialdehyde + NADH + H+ (R01773, EC 1.1.1.3). Catalysed by bifunctional aspartokinase / homoserine dehydrogenase 1: thrA. Alternatively: L-Homoserine + NADP+ <=> L-Aspartate 4-semialdehyde + NADPH + H+ (R01775, EC 1.1.1.3). Catalysed by bifunctional aspartokinase / homoserine dehydrogenase 1: thrA.
4) L-Homoserine => O-Phospho-L-homoserine. ATP + L-Homoserine <=> ADP + O-Phospho-L-homoserine (R01771, EC 2.7.1.39). Catalysed by homoserine kinase: thrB (Ptc2401_00240).
5) O-Phospho-L-homoserine => L-Threonine. O-Phospho-L-homoserine + H2O <=> L-Threonine + Orthophosphate (R01466, EC 4.2.3.1). Catalysed by threonine synthase: thrC (Ptc2401_00239).

## Reaction sequence 2
1) Glycine + Lipoylprotein <=> [Protein]-S8-aminomethyldihydrolipoyllysine + CO2 (R03425, EC 1.4.4.2). Catalysed by glycine cleavage system P protein (glycine dehydrogenase) subunit 1: gcvPA (Ptc2401_00556); glycine cleavage system P protein (glycine dehydrogenase) subunit 2: gcvPB (Ptc2401_00133).
2) [Protein]-S8-aminomethyldihydrolipoyllysine + Tetrahydrofolate <=> Dihydrolipoylprotein + 5,10-Methylenetetrahydrofolate + Ammonia (R04125, EC 2.1.2.10). Catalysed by glycine cleavage system T protein (aminomethyltransferase): gcvT (Ptc2401_01914).
3) Dihydrolipoylprotein => Lipoylprotein. Dihydrolipoylprotein + NAD+ <=> Lipoylprotein + NADH + H+ (R03815, EC 1.8.1.4). Catalysed by dihydrolipoyl dehydrogenase: pdhD (Ptc2401_00748).
4) From the substrate of step 2: Glycine + Tetrahydrofolate => Ammonia + 5,10-Methylenetetrahydrofolate. Glycine + Tetrahydrofolate + NAD+ <=> 5,10-Methylenetetrahydrofolate + Ammonia + CO2 + NADH + H+ (R01221, EC 1.4.1.27). Catalysed by glycine cleavage system P protein (glycine dehydrogenase) subunit 1: gcvPA; glycine cleavage system P protein (glycine dehydrogenase) subunit 2: gcvPB; dihydrolipoyl dehydrogenase: pdhD; glycine cleavage system T protein (aminomethyltransferase): gcvT; glycine cleavage system H protein: gcvH (Ptc2401_00555).

## Further reactions
  Glycine <=> L-Serine. 5,10-Methylenetetrahydrofolate + Glycine + H2O <=> Tetrahydrofolate + L-Serine (R00945, EC 2.1.2.1). Catalysed by glycine hydroxymethyltransferase: glyA (Ptc2401_00594).
  O-Phospho-L-serine => L-Serine. O-Phospho-L-serine + H2O <=> L-Serine + Orthophosphate (R00582, EC 3.1.3.3). Catalysed by phosphoserine phosphatase: serB (Ptc2401_00283).
  L-Serine + L-Homocysteine => L-Cystathionine. L-Serine + L-Homocysteine <=> L-Cystathionine + H2O (R01290, EC 4.2.1.22). Catalysed by cystathionine beta-synthase: cbs (Ptc2401_02021).
  L-Serine => L-Cysteine. L-Serine + Hydrogen sulfide <=> L-Cysteine + H2O (R00891, EC 4.2.1.22). Catalysed by cystathionine beta-synthase: cbs.
  L-Serine => Phosphatidylserine. CDP-diacylglycerol + L-Serine <=> CMP + Phosphatidylserine (R01800, EC 2.7.8.8). Catalysed by CDP-diacylglycerol---serine O-phosphatidyltransferase: Ptc2401_00725.
  L-Serine => L-Tryptophan. L-Serine + Indoleglycerol phosphate <=> L-Tryptophan + D-Glyceraldehyde 3-phosphate + H2O (R02722, EC 4.2.1.20). Catalysed by tryptophan synthase alpha chain: trpA (Ptc2401_01651); tryptophan synthase beta chain: trpB_2 (Ptc2401_01661); tryptophan synthase beta chain: trpB_1 (Ptc2401_00295).
  2-Phospho-D-glycerate <=> 3-Phospho-D-glycerate (R01518, EC 5.4.2.11). Catalysed by 2,3-bisphosphoglycerate-dependent phosphoglycerate mutase: gpmA (Ptc2401_01752).

## Compounds on the reference map, across all species
CO2; Ammonia; Pyruvate; Glycine; Glyoxylate; L-Aspartate; L-Serine; L-Tryptophan; L-Cysteine; Tetrahydrofolate; 2-Oxobutanoate; Choline; 5,10-Methylenetetrahydrofolate; Hydroxypyruvate; L-Threonine; 3-Phospho-D-glycerate; Sarcosine; D-Glycerate; L-Homoserine; Creatine; 5-Aminolevulinate; L-Aspartate 4-semialdehyde; Methylglyoxal; Betaine aldehyde; Guanidinoacetate; 2-Phospho-D-glycerate; Betaine; D-Serine; 1,3-Diaminopropane; O-Phospho-L-serine; N,N-Dimethylglycine; O-Phospho-L-homoserine; [Protein]-S8-aminomethyldihydrolipoyllysine; Aminoacetone; Lipoylprotein; L-Cystathionine; Phosphatidylserine; Dihydrolipoylprotein; 4-Phospho-L-aspartate; (R)-1-Aminopropan-2-ol; 3-Phosphonooxypyruvate; L-2,4-Diaminobutanoate; L-2-Amino-3-oxobutanoic acid; L-Allothreonine; Ectoine; N(gamma)-Acetyldiaminobutyrate; 5-Hydroxyectoine; N(alpha)-Acetyl-L-2,4-diaminobutyrate; (2S,3S)-2-Acetamido-3-hydroxy-4-aminobutyrate; 4-Amino-L-allothreonine

Name of this pathway: Glycine, serine and threonine metabolism - Prosthecochloris sp. CIB 2401
KEGG pathway proc00260
Class: Metabolism > Amino acid metabolism

Serine is derived from 3-phospho-D-glycerate, an intermediate of glycolysis, and glycine is derived from serine. Threonine is an essential amino acid, which animals cannot synthesize. In bacteria and plants, threonine is derived from aspartate.

## Modules complete in this genome
  Threonine biosynthesis, aspartate => homoserine => threonine (M00018)
  Glycine cleavage system (M00621)

## Related pathways
  Glycolysis / Gluconeogenesis; Citrate cycle (TCA cycle); Purine metabolism; Alanine, aspartate and glutamate metabolism; Cysteine and methionine metabolism; Valine, leucine and isoleucine biosynthesis; Lysine biosynthesis; Arginine and proline metabolism; D-Amino acid metabolism; Glycerophospholipid metabolism; Sphingolipid metabolism; Pyruvate metabolism; Glyoxylate and dicarboxylate metabolism; Propanoate metabolism; Methane metabolism; Porphyrin metabolism; Sulfur metabolism
